Glycerolipid metabolism in Microcystis aeruginosa NIES-843
Subsystem of KBase model GCF_000010625.1, a genome-scale metabolic model of Microcystis aeruginosa NIES-843. It holds 3 reactions and 4 genes.
The model file names no subsystems; reactions are grouped by the subsystem or pathway that their identifiers have in BiGG, VMH, KEGG or MetaCyc, so a group may be only a fragment of its pathway.

- NAD + Glycerol ⇌ NADH + H+ + Glycerone in the cytosol. glycerol:NAD+ 2-oxidoreductase (EC 1.1.1.6), encoded by MAE_RS11275. KEGG R01034.
- NAD + Glycerol ⇌ NADH + H+ + D-Glyceraldehyde in the cytosol. Glycerol:NAD+ oxidoreductase (EC 1.1.1.-, 1.1.1.1, 1.1.1.21), encoded by MAE_RS21455 and MAE_RS21400. KEGG R01036.
- H2O + NAD + D-Glyceraldehyde → NADH + 2 H+ + Glycerate in the cytosol. D-Glyceraldehyde:NAD+ oxidoreductase (EC 1.2.1.3), encoded by MAE_RS00900. KEGG R01752.